SRR9206137.asm1 (Gibbons-Lab/2021_microbiome_course_data): Propanoate metabolism
Organism: an organism or community that the file does not name
5 reactions and 5 genes.
The model file names no subsystems; reactions are grouped by the subsystem or pathway that their identifiers have in BiGG, VMH, KEGG or MetaCyc, so a group may be only a fragment of its pathway.

1. Acetyl-CoA synthase (propionate) (ACS2), EC 6.2.1.17
   ATP + CoA + Propionate (n-C3:0) → AMP + Propanoyl-CoA + Diphosphate  (cytosol)
   Genes: k141_91_47
   MetaNetX MNXR95222

2. PACPT_1
   CoA + Propionyladenylate ⇌ AMP + Propanoyl-CoA  (cytosol)
   Genes: k141_47_137 or k141_91_47

3. Propionyl-CoA carboxylase (PPCOAC), EC 6.4.1.3
   ATP + Bicarbonate + Propanoyl-CoA → ADP + H+ + (S)-Methylmalonyl-CoA + Phosphate  (cytosol)
   Genes: k141_65_102 or k141_7_185 or k141_87_17
   Rhea 23720, 23721; KEGG R01859; MetaNetX MNXR103100

4. APAT_1
   ATP + Propionate (n-C3:0) ⇌ Propionyladenylate + Diphosphate  (cytosol)
   Genes: k141_47_137 or k141_91_47

5. (S)-Methylmalonate semialdehyde:NAD+ oxidoreductase (CoA-propanoylating) (MMTSAO), EC 1.2.1.27
   CoA + (S)-Methylmalonate semialdehyde + NAD+ → CO2 + NADH + Propanoyl-CoA  (cytosol)
   Rhea 31047, 31048; KEGG R00935; MetaNetX MNXR101666